One subsystem of 571.706 (emmamglass/ProbioticsAndWomensHealth), a genome-scale metabolic model of Klebsiella oxytoca: 24 reactions and 41 genes.
The model file names no subsystems; reactions are grouped by the subsystem or pathway that their identifiers have in BiGG, VMH, KEGG or MetaCyc, so a group may be only a fragment of its pathway.
Identifiers like vam:C4F17_08315 are KEGG genes, often of other species, which seem to stand in for this genome's matching genes.

reaction | equation | compartment | EC | gene rule | PMID
4-Hydroxy-4-Methyl-2-Oxoglutarate Pyruvate-Lyase (Pyruvate-Forming) | Parapyruvate <=> 2 Pyruvate | cytosol | 4.1.3.17 | vam:C4F17_08315 or mll:B1R94_23490 | -
4-Carboxy-4-Hydroxy-2-Oxoadipate Oxaloacetate-Lyase (Pyruvate-Forming) | 4-Carboxy-4-hydroxy-2-oxoadipate <=> Pyruvate + Oxaloacetate | cytosol | 4.1.3.17 | vam:C4F17_08315 or mll:B1R94_23490 | -
4-Carboxymuconolactone carboxy-lyase | 4-Carboxymuconolactone + H+ => 3-oxoadipate-enol-lactone + CO2 | cytosol | 4.1.1.44 | cfon:HZU75_15240 or fmi:F0R74_09860 or kok:KONIH1_11600 or kox:KOX_07320 or kox:KOX_21735 or rhy:RD110_24780 or amq:AMETH_1373 | -
4-Carboxymethylbut-3-en-4-olide enol-lactonohydrolase | 3-oxoadipate-enol-lactone + H2O <=> 3-Oxoadipate + H+ | cytosol | 3.1.1.24 | nja:NSJP_3744 or koc:AB185_20110 | -
Succinyl-CoA:3-oxoadipate CoA-transferase | Succinyl-CoA + 3-Oxoadipate <=> Succinate + 3-Oxoadipyl-CoA | cytosol | 2.8.3.6 | koc:AB185_20090 or koc:AB185_20095 | -
benzoate 1,2-dioxygenase | Benzoate + NADH + O2 + H+ => cis-1,2-dihydroxybenzoate + NAD | cytosol | 1.14.12.10 | koc:AB185_22225 or pym:AK972_2991 or koc:AB185_22230 or koc:AB185_22220 | -
(1R,6S)-1,6-Dihydroxycyclohexa-2,4-Diene-1-Carboxylate:Nad+ Oxidoreductase (Decarboxylating) | cis-1,2-dihydroxybenzoate + NAD => NADH + CO2 + Catechol | cytosol | 1.3.1.25 | koc:AB185_22235 | -
Catechol:oxygen 1,2-oxidoreductase(decyclizing) | Catechol + O2 => cis,cis-Muconate + 2 H+ | cytosol | 1.13.11.1 | koc:AB185_22215 | -
2,5-Dihydro-5-oxofuran-2-acetate lyase (decyclizing) | H+ + cis,cis-Muconate <=> (+)-Muconolactone | cytosol | 5.5.1.1 | koc:AB185_22205 or met:M446_1329 or haa:A5892_16475 | -
(S)-5-oxo-2,5-dihydrofuran-2-acetate delta3-delat2-isomerase | (+)-Muconolactone => 3-oxoadipate-enol-lactone | cytosol | 5.3.3.4 | koc:AB185_22210 | -
Catechol:oxygen 2,3-oxidoreductase(decyclizing) | O2 + Catechol => 2-Hydroxymuconic semialdehyde + H+ | cytosol | 1.13.11.2 | svc:STVA_42970 | -
rxn03898 | NADPH + O2 + H+ + Benzoate => NADP + cis-1,2-dihydroxybenzoate | cytosol | 1.14.12.10 | koc:AB185_22225 or pym:AK972_2991 or koc:AB185_22230 or koc:AB185_22220 | -
(S)-3-Hydroxybutanoyl-CoA:NADP+ oxidoreductase | NADPH + H+ + Acetoacetyl-CoA <=> (S)-3-Hydroxybutyryl-CoA + NADP | cytosol | 1.1.1.157 | koc:AB185_21655 | -
3-hydroxypimeloyl-CoA:NAD+ oxidoreductase | 3-Hydroxypimelyl-CoA + NAD <=> 3-Ketopimelyl-CoA + NADH + H+ | cytosol | 1.1.1.259 | kok:KONIH1_01305 or kok:KONIH1_20865 | -
dicarboxylate 3oxoacyl-coa thiolase (c7:0) | 3-Ketopimelyl-CoA + CoA <=> Glutaryl-CoA + Acetyl-CoA | cytosol | 2.3.1.- | koc:AB185_15455 or kox:KOX_07830 or koc:AB185_20100 | -
3-hydroxybenzoate,NADH:oxygen oxidoreductase (6-hydroxylating) | NADH + O2 + H+ + 3-Hydroxybenzoate => Gentisate + H2O + NAD | cytosol | 1.14.13.24 | koc:AB185_16310 | -
rxn03864 | 2-Hydroxycyclohexane-1-carboxyl-CoA + NAD => 2-Oxocyclohexane-1-carbonyl-CoA + NADH + H+ | cytosol | 1.1.1.- | sen:SACE_4767 or srn:A4G23_05459 | -
2,3-Dihydroxybenzoate carboxy-lyase | 2,3-Dihydroxybenzoate + H+ => CO2 + Catechol | cytosol | 4.1.1.46 | ais:BUW96_02600 | -
rxn07630 | 4-Oxalomesaconate <=> 4-Carboxy-2-hydroxyhexa-2,4-dienedioate | cytosol | 5.3.3.10 | pig:EGT29_21015 | -
2,3-dihydroxybenzenesulfonate 2,3-dioxygenase | 3-Sulfocatechol + H2O + O2 => 2 H+ + Sulfite + 2-Hydroxymuconate | cytosol | 1.13.11.2 | svc:STVA_42970 | -
4-oxalocrotonate tautomerase | 2-Hydroxymuconate <=> 4-Oxalocrotonate | cytosol | 5.3.2.-, 5.3.2.6 | bmj:BMULJ_03625 or kox:KOX_19920 | -
4-Hydroxybenzoate,Nadph:Oxygen Oxidoreductase (3-Hydroxylating) | NADPH + O2 + H+ + 4-Hydroxybenzoate => H2O + NADP + Protocatechuate | cytosol | 1.14.13.2, 1.14.13.33 | koc:AB185_32260 | -
Protocatechuate:oxygen 3,4-oxidoreductase (decyclizing) | O2 + Protocatechuate => 3-Carboxy-cis,cis-muconate + 2 H+ | cytosol | 1.13.11.3 | kox:KOX_19620 or kox:KOX_19615 | -
2-Carboxy-2,5-dihydro-5-oxofuran-2-acetate lyase (decyclizing) | 4-Carboxymuconolactone => H+ + 3-Carboxy-cis,cis-muconate | cytosol | 5.5.1.2 | kox:KOX_21745 | -

Subsystem: Benzoate degradation